Path2Models BMID000000141734: Vitamin B6 metabolism
Organism: Odoribacter splanchnicus (strain ATCC 29572 / DSM 20712 / JCM 15291 / NCTC 10825 / 1651/6)
14 reactions and 9 genes.
The model assigns no subsystems; reactions are grouped by the KEGG pathway of their KEGG reaction, so a group may be only a fragment of its pathway. Arrows are two-way because the pipeline did not curate directions.

1. ATP:pyridoxal 5'-phosphotransferase, EC 2.7.1.35
   H(+) + pyridoxamine 5'-phosphate(1-) + ADP ⇌ ATP + pyridoxaminium(1+)  (intracellular)
   Genes: Odosp_3140

2. pyridoxamine-5'-phosphate phosphohydrolase, EC 3.1.3.74
   H2O + pyridoxamine 5'-phosphate(1-) ⇌ pyridoxaminium(1+) + phosphate  (intracellular)
   Genes: Odosp_3140

3. ATP:pyridoxine 5'-phosphotransferase, EC 2.7.1.-, 2.7.1.35
   H(+) + pyridoxine 5'-phosphate(2-) + ADP ⇌ ATP + pyridoxine  (intracellular)
   Genes: Odosp_3140

4. pyridoxine-5'-phosphate phosphohydrolase, EC 3.1.3.74
   H2O + pyridoxine 5'-phosphate(2-) ⇌ pyridoxine + phosphate  (intracellular)
   Genes: Odosp_3140

5. R07406, EC 1.1.1.262
   2 H(+) + (2S)-2-amino-3-oxo-4-(phosphonatooxy)butanoate ⇌ 3-ammonio-2-oxopropyl phosphate(1-) + CO(2)  (intracellular)

6. pyridoxine 5'-phosphate synthase, EC 2.6.99.2
   H(+) + 2 H2O + pyridoxine 5'-phosphate(2-) + phosphate ⇌ 3-ammonio-2-oxopropyl phosphate(1-) + 1-deoxy-D-xylulose 5-phosphate(2-)  (intracellular)

7. Pyridoxine 5-phosphate:oxygen oxidoreductase, EC 1.4.3.5
   dioxygen + pyridoxine 5'-phosphate(2-) ⇌ pyridoxal 5'-phosphate + hydrogen peroxide  (intracellular)

8. Pyridoxal 5-phosphate synthase, EC 4.3.3.6
   H(+) + pyridoxal 5'-phosphate + 3 H2O + L-glutamate + phosphate ⇌ D-ribulose 5-phosphate(2-) + L-glutamine zwitterion + D-glyceraldehyde 3-phosphate  (intracellular)
   Genes: Odosp_2082 or Odosp_2083

9. ATP:pyridoxal 5'-phosphotransferase, EC 2.7.1.35
   H(+) + pyridoxal 5'-phosphate + ADP ⇌ ATP + pyridoxal  (intracellular)
   Genes: Odosp_3140

10. pyridoxal-5'-phosphate phosphohydrolase, EC 3.1.3.74
   pyridoxal + phosphate ⇌ pyridoxal 5'-phosphate + H2O  (intracellular)
   Genes: Odosp_3140

11. NAD-dependent threonine 4-phosphate dehydrogenase, EC 1.1.1.262
   2 H(+) + NADH(2-) + (2S)-2-amino-3-oxo-4-(phosphonatooxy)butanoate ⇌ 4-(phosphonooxy)-L-threonine + NAD(+)  (intracellular)
   Genes: Odosp_0266 or MetaCyc_GI68_268_MONOMER

12. 4-phospho-D-erythronate:NAD+ 2-oxidoreductase, EC 1.1.1.290
   H(+) + NADH(2-) + (R)-3-hydroxy-2-oxo-4-(phosphonatoooxy)butanoate ⇌ 4-O-phosphonato-D-erythronate(3-) + NAD(+)  (intracellular)
   Genes: MetaCyc_GI68_1809_MONOMER

13. D-erythrose 4-phosphate:NAD+ oxidoreductase, EC 1.2.1.72
   H2O + D-erythrose 4-phosphate(2-) + NAD(+) ⇌ 2 H(+) + NADH(2-) + 4-O-phosphonato-D-erythronate(3-)  (intracellular)
   Genes: MetaCyc_GI68_49_MONOMER

14. O-Phospho-4-hydroxy-L-threonine:2-oxoglutarate aminotransferase, EC 2.6.1.52
   2-oxoglutarate + 4-(phosphonooxy)-L-threonine ⇌ (R)-3-hydroxy-2-oxo-4-(phosphonatoooxy)butanoate + L-glutamate  (intracellular)
   Genes: Odosp_1790 or MetaCyc_GI68_1810_MONOMER

Genes: Odosp_2082, Odosp_2083, Odosp_3140, Odosp_0266, MetaCyc_GI68_268_MONOMER, Odosp_1790, MetaCyc_GI68_1810_MONOMER, MetaCyc_GI68_1809_MONOMER, MetaCyc_GI68_49_MONOMER